Cardiolipin Biosynthesis CL(i-12:0/18:2(9Z,11Z)/i-21:0/a-25:0)[rac] (SMP0407347)

Organism: Mus musculus
Category: Metabolite Pathway / Metabolic

Reactions among these elements
1. Dihydroxyacetone phosphate + NADH => Glycerol 3-phosphate + NAD; catalysed by Glycerol-3-phosphate dehydrogenase [NAD(+)], cytoplasmic (Gpd1)
2. Isododecanoyl-CoA + Glycerol 3-phosphate => Coenzyme A + LysoPA(i-12:0/0:0); catalysed by Glycerol-3-phosphate acyltransferase
3. LysoPA(i-12:0/0:0) + (9Z,11Z)-Octadecadienoyl-CoA => PA(i-12:0/18:2(9Z,11Z)) + Coenzyme A; catalysed by 1-Acyl-sn-glycerol-3-phosphate acyltransferase epsilon
4. Cytidine triphosphate + PA(i-12:0/18:2(9Z,11Z)) => Pyrophosphate + CDP-DG(i-12:0/18:2(9Z,11Z)); catalysed by Phosphatidate cytidylyltransferase 2
5. CDP-DG(i-12:0/18:2(9Z,11Z)) + Glycerol 3-phosphate => PGP(i-12:0/18:2(9Z,11Z)) + Cytidine monophosphate; catalysed by CDP-diacylglycerol--glycerol-3-phosphate 3-phosphatidyltransferase, mitochondrial

Proteins
Glycerol-3-phosphate dehydrogenase [NAD(+)], cytoplasmic (Gpd1, P13707); Glycerol-3-phosphate dehydrogenase [NAD(+)], cytoplasmic (Gpd1, Q5DTS5); 1-Acyl-sn-glycerol-3-phosphate acyltransferase epsilon (Agpat5, Q9D1E8); 1-acyl-sn-glycerol-3-phosphate acyltransferase epsilon (Agpat5, Q8CGN6); Phosphatidate cytidylyltransferase 2 (Cds2, Q99L43); Phosphatidate cytidylyltransferase 2 (Cds2, Q6NSU1); CDP-diacylglycerol--glycerol-3-phosphate 3-phosphatidyltransferase, mitochondrial (Pgs1, Q8BHF7); CDP-diacylglycerol--glycerol-3-phosphate 3-phosphatidyltransferase, mitochondrial (Pgs1, Q8R4R7); Phosphatidylglycerophosphatase and protein-tyrosine phosphatase 1 (Ptpmt1, Q66GT5); Phosphatidylglycerophosphatase and protein-tyrosine phosphatase 1 (Ptpmt1, Q9D622); Glycerol-3-phosphate acyltransferase; Cardiolipin synthase

Genes in the diagram
Gpam, Crls1

Metabolites
(9Z,11Z)-Octadecadienoyl-CoA; CDP-DG(i-12:0/18:2(9Z,11Z)); CDP-DG(i-21:0/a-25:0); Coenzyme A; Cytidine monophosphate; Cytidine triphosphate; Dihydroxyacetone phosphate; Glycerol 3-phosphate; Hydrogen Ion; Isododecanoyl-CoA; LysoPA(i-12:0/0:0); NAD; NADH; PA(i-12:0/18:2(9Z,11Z)); PG(16:0/16:0); PGP(i-12:0/18:2(9Z,11Z)); Phosphate; Pyrophosphate; Water

Summary
Cardiolipin (CL) is an important component of the inner mitochondrial membrane where it constitutes about 20% of the total lipid composition. It is essential for the optimal function of numerous enzymes that are involved in mitochondrial energy metabolism (Wikipedia). Cardiolipin biosynthesis occurs mainly in the mitochondria, but there also exists an alternative synthesis route for CDP-diacylglycerol that takes place in the endoplasmic reticulum. This second route may supplement this pathway. All membrane-localized enzymes are coloured dark green in the image. First, dihydroxyacetone phosphate (or glycerone phosphate) from glycolysis is used by the cytosolic enzyme glycerol-3-phosphate dehydrogenase [NAD(+)] to synthesize sn-glycerol 3-phosphate. Second, the mitochondrial outer membrane enzyme glycerol-3-phosphate acyltransferase esterifies an acyl-group to the sn-1 position of sn-glycerol 3-phosphate to form 1-acyl-sn-glycerol 3-phosphate (lysophosphatidic acid or LPA). Third, the enzyme 1-acyl-sn-glycerol-3-phosphate acyltransferase converts LPA into phosphatidic acid (PA or 1,2-diacyl-sn-glycerol 3-phosphate) by esterifying an acyl-group to the sn-2 position of the glycerol backbone. PA is then transferred to the inner mitochondrial membrane to continue cardiolipin synthesis. Fourth, magnesium-dependent phosphatidate cytidylyltransferase catalyzes the conversion of PA into CDP-diacylglycerol. Fifth, CDP-diacylglycerol--glycerol-3-phosphate 3-phosphatidyltransferase synthesizes phosphatidylglycerophosphate (PGP). Sixth, phosphatidylglycerophosphatase and protein-tyrosine phosphatase dephosphorylates PGP to form phosphatidylglycerol (PG). Last, cardiolipin synthase catalyzes the synthesis of cardiolipin by transferring a phosphatidyl group from a second CDP-diacylglycerol to PG. It requires a divalent metal cation cofactor.

References
PMID 3027100, PMID 3755721, PMID 3015943, PMID 1721057, PMID 16682971, PMID 16141072